Gut microbiome atlas model msp_0196: Tryptophan metabolism
Organism: Alistipes shahii (metagenomic species pangenome msp_0196)
7 reactions.
The model file names no subsystems; reactions are grouped by the subsystem or pathway that their identifiers have in BiGG, VMH, KEGG or MetaCyc, so a group may be only a fragment of its pathway.

1. L-Tryotophan indole-lyase (deaminating), EC 4.1.99.1
   H2O + L-Tryptophan => NH3 + Pyruvate + indol  (cytosol)

2. N-Formylanthranilate amidohydrolase, EC 3.5.1.9
   H2O + Formylanthranilate <=> Formate + H+ + Anthranilate  (cytosol)

3. N-Formyl-L-kynurenine amidohydrolase, EC 3.5.1.9
   H2O + N-Formylkynurenine <=> Formate + H+ + L-Kynurenine  (cytosol)

4. Aryl-formylamine amidohydrolase, EC 3.5.1.9
   H2O + 5-Hydroxy-N-formylkynurenine <=> Formate + H+ + 5-Hydroxykynurenine  (cytosol)

5. Indole-3-acetaldehyde:NAD+ oxidoreductase, EC 1.2.1.3
   H2O + NAD + Indoleacetaldehyde => NADH + 2 H+ + Indoleacetate  (cytosol)

6. 5-Hydroxyindoleacetaldehyde:NAD+ oxidoreductase, EC 1.2.1.3
   H2O + NAD + 5-Hydroxyindoleacetaldehyde => NADH + 2 H+ + 5-Hydroxyindoleacetate  (cytosol)

7. Hydorogen-peroxide:hydrogen-peroxide oxidoreductase, EC 1.11.1.6
   4 O2 + 2 3-Hydroxyanthranilate => 2 H2O2 + 2 O2- + Cinnavalininate  (cytosol)